One subsystem of HS (PaulineGHG/aucomana), a genome-scale metabolic model of an organism or community that the file does not name: 3 reactions and 5 genes.

1. L-arabinose isomerase
   L-Arabinose ⇌ L-ribulose  (cytosol)
   Genes: CP000802_1_0066

2. L-ribulokinase
   L-ribulose + ATP → H+ + L-ribulose 5-phosphate + ADP  (cytosol)
   Genes: CP000802_1_0067

3. L-ribulose-5-phosphate 4-epimerase
   L-ribulose 5-phosphate ⇌ D-xylulose 5-phosphate  (cytosol)
   Genes: (CP000802_1_0065) or (CP000802_1_3790) or (CP000802_1_4441)

Subsystem: L-arabinose degradation I